Generated by homology with MetaCyc database (JunGeng/Microbiota-D3): D-allose degradation
Organism: Eubacterium ventriosum ATCC 27560
3 reactions and 3 genes.

1. D-allose kinase, EC 2.7.1.55
   ATP + D-Allose -> ADP + aldehydo-D-allose 6-phosphate + H+  (system)
   Genes: alsK

2. allose-6-phosphate isomerase
   aldehydo-D-allose 6-phosphate <-> D-allulose 6-phosphate  (system)
   Genes: rpiB or rpiB

3. D-allulose-6-phosphate 3-epimerase
   D-allulose 6-phosphate -> beta-D-fructofuranose 6-phosphate  (system)
   Genes: rpe